Tryptophan metabolism in Alkaliphilus oremlandii (strain OhILAs)
Subsystem of Path2Models BMID000000140821, a genome-scale metabolic model of Alkaliphilus oremlandii (strain OhILAs). It holds 13 reactions and 11 genes.
The model assigns no subsystems; reactions are grouped by the KEGG pathway of their KEGG reaction, so a group may be only a fragment of its pathway. Arrows are two-way because the pipeline did not curate directions.

- CoA + acetoacetyl-CoA(4-) <=> 2 acetyl-CoA(4-) in the intracellular. Acetyl-CoA:acetyl-CoA C-acetyltransferase (EC 2.3.1.16, 2.3.1.9), encoded by Clos_0084 or Clos_0258 or Clos_2444.
- H2O + 3-hydroxy-L-kynurenine zwitterion <=> H(+) + L-alanine zwitterion + 3-hydroxyanthranilate in the intracellular. 3-Hydroxy-L-kynurenine hydrolase (EC 3.7.1.3), encoded by Clos_2733 or MetaCyc_GHBG_2846_MONOMER.
- H(+) + cis,cis-2-amino-3-(3-oxoprop-1-enyl)but-2-enedioate <=> 3-hydroxyanthranilate + dioxygen in the intracellular. 3-Hydroxyanthranilate:oxygen 3,4-oxidoreductase (decyclizing) (EC 1.13.11.6), no gene assigned.
- H(+) + (5-hydroxyindol-3-yl)acetate + hydrogen peroxide <=> (5-hydroxyindol-3-yl)acetaldehyde + H2O + dioxygen in the intracellular. 5-hydroxyindoleacetaldehyde:oxygen oxidoreductase (EC 1.2.3.1), encoded by Clos_0626.
- 2 H(+) + NADH(2-) + (5-hydroxyindol-3-yl)acetate <=> (5-hydroxyindol-3-yl)acetaldehyde + H2O + NAD(+) in the intracellular. 5-Hydroxyindoleacetaldehyde:NAD+ oxidoreductase (EC 1.2.1.3), encoded by Clos_0626.
- H2O + indole-3-acetaldehyde + NAD(+) <=> 2 H(+) + NADH(2-) + indole-3-acetate in the intracellular. Indole-3-acetaldehyde:NAD+ oxidoreductase (EC 1.2.1.3), encoded by Clos_0626.
- H(+) + indole-3-acetonitrile + 2 H2O <=> H(+) + NH4(+) + indole-3-acetate in the intracellular. 3-Indoleacetonitrile aminohydrolase (EC 3.5.5.1), encoded by MetaCyc_GHBG_899_MONOMER or MetaCyc_GHBG_1034_MONOMER.
- H(+) + NADH(2-) + acetoacetyl-CoA(4-) <=> (S)-3-hydroxybutanoyl-CoA(4-) + NAD(+) in the intracellular. (S)-3-Hydroxybutanoyl-CoA:NAD+ oxidoreductase (EC 1.1.1.157, 1.1.1.211, 1.1.1.35), encoded by Clos_0088.
- H2O + crotonoyl-CoA(4-) <=> (S)-3-hydroxybutanoyl-CoA(4-) in the intracellular. (S)-3-Hydroxybutanoyl-CoA hydro-lyase (EC 4.2.1.-, 4.2.1.116, 4.2.1.17, 4.2.1.55), encoded by Clos_0165 or MetaCyc_GHBG_180_MONOMER.
- H2O + NADP(+) + 3-hydroxy-L-kynurenine zwitterion <=> H(+) + L-kynurenine zwitterion + dioxygen + NADPH in the intracellular. L-Kynurenine,NADPH:oxygen oxidoreductase (3-hydroxylating) (EC 1.14.13.9), no gene assigned.
- H2O + L-kynurenine zwitterion <=> H(+) + anthranilate + L-alanine zwitterion in the intracellular. L-Kynurenine hydrolase (EC 3.7.1.3), encoded by Clos_2733 or MetaCyc_GHBG_2846_MONOMER.
- H(+) + N-formylanthranilate + L-alanine zwitterion <=> N-formyl-L-kynurenine zwitterion + H2O in the intracellular. Formylkynurenine hydrolase (EC 3.7.1.3), encoded by Clos_2733.
- H2O + quinolinate(2-) <=> cis,cis-2-amino-3-(3-oxoprop-1-enyl)but-2-enedioate in the intracellular. R04293, no gene assigned.

Genes: Clos_0084, Clos_0258, Clos_2444, Clos_2733, MetaCyc_GHBG_2846_MONOMER, Clos_0626, Clos_0165, MetaCyc_GHBG_180_MONOMER, Clos_0088, MetaCyc_GHBG_899_MONOMER, MetaCyc_GHBG_1034_MONOMER